iCTH665 (maranasgroup/iCTH669), a genome-scale metabolic model of an organism or community that the file does not name: subsystems with one or two reactions
The model file names no subsystems; reactions are grouped by the subsystem or pathway that their identifiers have in BiGG, VMH, KEGG or MetaCyc, so a group may be only a fragment of its pathway.

1. Pyruvate dehydrogenase (acetyl-transferring), EC 1.2.4.1, 2.2.1.6, 4.1.1.1
   H plus c + Pyruvate_c + TPP_c -> 2 Hydroxyethyl ThPP c + CO2_c  (cytosol)
   Genes: GenBank_acetolactate_synthase,_large_subunit,_biosynthetic_type_Clo1313_0099 or GenBank_acetolactate_synthase,_small_subunit_Clo1313_0100 or GenBank_acetolactate_synthase,_large_subunit,_biosynthetic_type_Clo1313_0305
Subsystem: Glycolysis / Gluconeogenesis;Alanine and aspartate metabolism

1. Beta-N-acetylhexosaminidase, cytosol, EC 3.2.1.52
   Chitobiose_c + H2O_c -> 2 N Acetyl D glucosamine c  (cytosol)
   Genes: GenBank_glycoside_hydrolase_family_3_domain_protein_Clo1313_1904
Subsystem: Aminosugars metabolism

1. Adenylate kinase (Inorganic triphosphate), EC 2.7.4.3
   AMP_c + Triphosphate_c <-> ADP_c + PPi_c  (cytosol)
   Genes: GenBank_adenylate_kinase_Clo1313_0466
2. CTP synthase (NH3), EC 6.3.4.2
   ATP_c + NH3_c + UTP_c -> ADP_c + CTP_c + 2 H plus c + Phosphate_c  (cytosol)
   Genes: GenBank_CTP_synthase_Clo1313_2597
Subsystem: Nucleotide Metabolism

1. Urease, EC 3.5.1.5
   H2O_c + 2 H plus c + Urea_c -> CO2_c + 2 NH3_c  (cytosol)
   Genes: GenBank_urease,_alpha_subunit_Clo1313_2490 and GenBank_urease,_beta_subunit_Clo1313_2491 and GenBank_urease,_gamma_subunit_Clo1313_2492
Subsystem: UREA CYCLE

1. Hydroxylamine reductase, EC 1.7.1.10, 1.7.99.1
   H2O_c + NAD_c + NH3_c <-> 2 H plus c + Hydroxylamine_c + NADH_c  (cytosol)
   Genes: GenBank_hybrid_cluster_protein_Clo1313_2198
Subsystem: Nitrite metabolism

1. Alanine glyoxylate aminotransferase, EC 2.6.1.44
   L Alanine c + Glyoxalate_c <-> Glycine_c + Pyruvate_c  (cytosol)
   Genes: GenBank_Alanine____glyoxylate_transaminase_Clo1313_1964
Subsystem: Alanine, aspartate and glutamate metabolism

1. Glycolate dehydrogenase (NAD), EC 1.1.1.26, 1.1.1.29
   Glycolate_c + NAD_c <-> Glyoxalate_c + H plus c + NADH_c  (cytosol)
   Genes: GenBank_D__isomer_specific_2__hydroxyacid_dehydrogenase_NAD__binding_protein_Clo1313_1953
Subsystem: Glyoxylate Metabolism

1. hydrogen-sulfide:NADP+ oxidoreductase, EC 1.8.1.2
   3 H plus c + 3 NADPH_c + Sulfite_c -> 3 H2O_c + H2S_c + 3 NADP_c  (cytosol)
Subsystem: superpathway of L-methionine biosynthesis (by sulfhydrylation)

1. Sulfite reductase (ferredoxin), EC 1.8.7.1
   6 Reducedferredoxin_c + 6 H plus c + Sulfite_c -> 6 Oxidizedferredoxin_c + 3 H2O_c + H2S_c  (cytosol)
   Genes: GenBank_nitrite_and_sulphite_reductase_4Fe__4S_region_Clo1313_0124 or GenBank_SirA__like_domain__containing_protein_Clo1313_0125
Subsystem: Sulfur metabolism

1. Cellobiose phosphorylase, EC 2.4.1.20
   CELB_c + Phosphate_c -> Glucose 1 phosphate c + D Glucose c  (cytosol)
   Genes: GenBank_glycosyltransferase_36_Clo1313_1954
Subsystem: Cellulose Metabolism

1. O-Succinyl-L-homoserine succinate-lyase (deaminating;2-oxobutanoate-forming), EC 2.5.1.48
   H2O_c + O Succinyl L homoserine c -> 2 Oxobutyrate c + H plus c + NH3_c + Succinate_c  (cytosol)
   Genes: GenBank_Cys/Met_metabolism_pyridoxal__phosphate__dependent_protein_Clo1313_0388
Subsystem: Methionine and cysteine metabolism

1. Dolichyl-phosphate beta-D-mannosyltransferase, EC 2.4.1.83
   Dolichyl phosphate c + GDP mannose c -> Dolichyl phosphate D mannose c + GDP_c  (cytosol)
   Genes: GenBank_glycosyl_transferase_family_2_Clo1313_0645 or GenBank_glycosyl_transferase_family_2_Clo1313_0648 or GenBank_glycosyl_transferase_family_2_Clo1313_0650
Subsystem: N-Glycan biosynthesis

1. Methylglyoxal synthase, EC 4.2.3.3
   Glycerone phosphate c -> 2 Oxopropanal c + Phosphate_c  (cytosol)
   Genes: GenBank_methylglyoxal_synthase_Clo1313_2136
Subsystem: Methylglyoxal Metabolism

1. delta2-isopentenyl-diphosphate:tRNA isopentenyltransferase, EC 2.5.1.75
   DMAPP_c + tRNA_c <-> 6ipadtrna + PPi_c  (cytosol)
   Genes: GenBank_tRNA_delta2__isopentenylpyrophosphate_transferase_Clo1313_1447
Subsystem: Zeatin biosynthesis

1. Fatty acid  CoA ligase  hexadecanoate, EC 6.2.1.3
   ATP_c + CoA_c + Palmitate_c -> AMP_c + Palmitoyl CoA c + PPi_c  (cytosol)
   Genes: GenBank_AMP__dependent_synthetase_and_ligase_Clo1313_1024
Subsystem: Fatty acid activation

1. 2-Dehydro-3-deoxy-D-gluconate:NAD+ 5-oxidoreductase, EC 1.1.1.125, 1.1.1.127
   2 keto 3 deoxygluconate c + NAD_c <-> 2 5 Diketo 3 deoxy D gluconate c + H plus c + NADH_c  (cytosol)
   Genes: GenBank_short__chain_dehydrogenase/reductase_SDR_Clo1313_0815
2. Xylitol dehydrogenase  D xyulose forming, EC 1.1.1.9, 1.1.1.14
   H plus c + NADH_c + D Lyxulose c -> NAD_c + Xylitol_c  (cytosol)
   Genes: GenBank_Alcohol_dehydrogenase_GroES_domain_protein_Clo1313_0076
Subsystem: Pentose and glucuronate interconversions

1. Homoserine dehydrogenase, EC 1.1.1.3
   L Aspartate4 semialdehyde c + H plus c + NADPH_c -> L Homoserine c + NADP_c  (cytosol)
   Genes: GenBank_homoserine_dehydrogenase_Clo1313_1938 or GenBank_homoserine_dehydrogenase_Clo1313_0872
Subsystem: Glycine, serine and threonine metabolism;Lysine biosynthesis

1. N-Acetylneuraminate pyruvate-lyase, EC 2.5.1.56
   N Acetyl D mannosamine c + H2O_c + Phosphoenolpyruvate_c -> Neu5Ac_c + Phosphate_c  (cytosol)
   Genes: GenBank_pseudaminic_acid_synthase_Clo1313_2902 or GenBank_N__acetylneuraminate_synthase_Clo1313_0230
Subsystem: Murein Biosynthesis

1. Dihydoorotic acid dehydrogenase, EC 1.3.98.1
   S Dihydroorotate c + NAD_c -> H plus c + NADH_c + Orotate_c  (cytosol)
   Genes: GenBank_dihydroorotate_dehydrogenase_family_protein_Clo1313_1270 or GenBank_Dihydroorotate_dehydrogenase,_electron_transfer_subunit,_iron__sulfur_cluster_binding_domain_Clo1313_1269
Subsystem: Pyrimidine Biosynthesis

1. (R)-3-Hydroxybutanoyl-CoA:NADP+ oxidoreductase, EC 1.1.1.36
   3 Hydroxybutanoyl CoA c + NADP_c <-> Acetoacetyl CoA c + 2 H plus c + NADPH_c  (cytosol)
   Genes: GenBank_3__oxoacyl__acyl__carrier__protein_reductase_Clo1313_1283
Subsystem: Glyoxylate and dicarboxylate metabolism

1. Alpha-Aminobutyryl histidine hydrolase, EC 3.4.13.3
   GABA_c + L Histidine c -> H2O_c + Homocarnosine_c  (cytosol)
   Genes: GenBank_aminoacyl__histidine_dipeptidase_Clo1313_0700
Subsystem: Urea cycle and metabolism of amino groups

1. Rubredoxin oxidoreductase, EC 1.18.1.1, 1.18.1.3, 1.18.1.4
   H plus c + NAD_c + 2 Rubredoxin reduced <-> NADH_c + 2 Rubredoxin oxidized  (cytosol)
   Genes: GenBank_FAD__dependent_pyridine_nucleotide__disulfide_oxidoreductase_Clo1313_2033
2. Ferredoxin:nadp reductase (NFN), EC 1.18.1.-
   2 Reducedferredoxin_c + H plus c + NADH_c + 2 NADP_c <-> 2 Oxidizedferredoxin_c + NAD_c + 2 NADPH_c  (cytosol)
   Genes: GenBank_oxidoreductase_FAD/NADP__binding_domain_protein_Clo1313_1848
Subsystem: Energy Metabolism

1. Thioredoxin reductase (NADPH), EC 1.8.1.9
   H plus c + NADPH_c + Oxidized thioredoxin -> NADP_c + Reduced thioredoxin  (cytosol)
   Genes: GenBank_FAD__dependent_pyridine_nucleotide__disulfide_oxidoreductase_Clo1313_2617 or GenBank_FAD__dependent_pyridine_nucleotide__disulfide_oxidoreductase_Clo1313_2618
Subsystem: Oxidative Phosphorylation

1. Farnesyltranstransferase, EC 2.5.1.29
   Farnesyldiphosphate_c + Isopentenyl diphosphate c <-> Geranylgeranyl diphosphate c + 2 H plus c + PPi_c  (cytosol)
   Genes: GenBank_Polyprenyl_synthetase_Clo1313_1390
Subsystem: Cholesterol metabolism

1. L-Aspartate-4-semialdehyde hydro-lyase (adding pyruvate and cyclizing), EC 4.2.1.52, 4.3.3.7
   L Aspartate4 semialdehyde c + Pyruvate_c -> Dihydrodipicolinate_c + 2 H2O_c + H plus c  (cytosol)
   Genes: GenBank_dihydrodipicolinate_synthase_Clo1313_1254
Subsystem: L-lysine biosynthesis I

1. Aldehyde dehydrogenase  indole 3 acetaldehyde  NAD, EC 1.2.1.3
   H2O_c + Indoleacetaldehyde_c + NAD_c <-> 2 H plus c + Indoleacetate_c + NADH_c  (cytosol)
   Genes: GenBank_Aldehyde_Dehydrogenase_Clo1313_2911
2. 5-Hydroxyindoleacetaldehyde:NAD+ oxidoreductase, EC 1.2.1.3
   5 Hydroxyindoleacetaldehyde c + H2O_c + NAD_c <-> 5 Hydroxyindoleacetate c + 2 H plus c + NADH_c  (cytosol)
   Genes: GenBank_Aldehyde_Dehydrogenase_Clo1313_2911
Subsystem: Tryptophan metabolism

1. Spermine synthase, EC 2.5.1.16, 2.5.1.22
   S Adenosylmethioninamine c + Spermidine_c <-> 5 Methylthioadenosine c + H plus c + Spermine_c  (cytosol)
   Genes: GenBank_spermidine_synthase_Clo1313_1530
Subsystem: Urea cycle/amino group metabolism

1. Acetolactate decarboxylase, EC 4.1.1.5
   ALCTT_c + H plus c -> CO2_c + R-Acetoin  (cytosol)
Subsystem: Carbohydrate Metabolism

1. ATP:pantetheine-4'-phosphate adenylyltransferase, EC 2.7.7.3
   ATP_c + H plus c + Phosphopantetheine_c -> Dephospho CoA c + PPi_c  (cytosol)
   Genes: GenBank_pantetheine__phosphate_adenylyltransferase_Clo1313_0982
Subsystem: Cofactor and Prosthetic Group Biosynthesis, Pantothenate and CoA Biosynthesis

1. Cephalosporin-C acetylhdrolase, EC 3.1.1.41
   Cephalosporin C + H2O_c -> Acetate_c + Deacetylcephalosporin C + H plus c  (cytosol)
   Genes: GenBank_Cephalosporin__C_deacetylase_Clo1313_0613
Subsystem: Penicillin and cephalosporin biosynthesis

1. Uroporphyrinogen III synthase, EC 4.2.1.75
   Hydroxymethylbilane_c -> H2O_c + UroporphyrinogenIII_c  (cytosol)
   Genes: GenBank_uroporphyrin__III_C__methyltransferase_Clo1313_0111
2. Cob(I)yrinic acid a,c-diamide adenosyltransferase, EC 2.5.1.17
   ATP_c + CobIyrinate diamide c + 2 H plus c -> Adenosyl cobyrinate diamide c + Triphosphate_c  (cytosol)
   Genes: GenBank_ATP:corrinoid_adenosyltransferase_BtuR/CobO/CobP_Clo1313_1251
Subsystem: Porphyrin and chlorophyll metabolism

1. Phosphofructokinase (tagatose, CTP), EC 2.7.1.11
   CTP_c + D Tagatose 6 phosphate c -> CDP_c + H plus c + D Tagatose 1 6 biphosphate c  (cytosol)
   Genes: GenBank_6__phosphofructokinase_Clo1313_0997 or GenBank_phosphofructokinase_Clo1313_1876
Subsystem: Energy Production and Conversion

1. 4-Trimethylammoniobutanal:NAD+ 1-oxidoreductase, EC 1.2.1.3, 1.2.1.47
   4 Trimethylammoniobutanal c + H2O_c + NAD_c -> gamma butyrobetaine c + 2 H plus c + NADH_c  (cytosol)
   Genes: GenBank_Aldehyde_Dehydrogenase_Clo1313_2911
Subsystem: Lysine degradation

1. beta-D-Galactosyl-1,4-beta-D-glucosylceramide galactohydrolase, EC 3.2.1.23
   LacCer + H2O_c <-> Glucocerebroside + Galactose_c  (cytosol)
   Genes: GenBank_glycoside_hydrolase_family_2_sugar_binding_protein_Clo1313_2861
Subsystem: Sphingolipid metabolism

1. Phosphoribosylamine---glycine ligase, EC 6.3.4.13
   ATP_c + Glycine_c + 5 Phosphoribosylamine c -> ADP_c + GAR_c + H plus c + Phosphate_c  (cytosol)
   Genes: GenBank_phosphoribosylamine/glycine_ligase_Clo1313_1013
Subsystem: Purine metabolism (De novo)

1. 4'-Phosphopantothenate:L-cysteine ligase, EC 6.3.2.5
   4 phosphopantothenate c + ATP_c + L Cysteine c -> R 4 Phosphopantothenoyl L cysteine c + AMP_c + H plus c + PPi_c  (cytosol)
   Genes: GenBank_phosphopantothenoylcysteine_decarboxylase/phosphopantothenate/cysteine_ligase_Clo1313_0943
Subsystem: CoA Biosynthesis

1. 6-pyruvoyltetrahydropterin synthase, EC 4.2.3.12
   7 8 Dihydroneopterin 3 triphosphate c -> 6 Pyruvoyltetrahydropterin c + Triphosphate_c  (cytosol)
   Genes: GenBank_6__pyruvoyl_tetrahydropterin_synthase_and_hypothetical_protein_Clo1313_0657
Subsystem: Tetrahydrobiopterin

1. [unnamed], EC 4.2.1.-
   4-Carboxy-4-hydroxy-2-oxoadipate <-> 4-Carboxy-2-hydroxy-cis,cis-muconate + H2O_c  (cytosol)
   Genes: GenBank_polysaccharide_biosynthesis_protein_CapD_Clo1313_2997 or GenBank_polysaccharide_biosynthesis_protein_CapD_Clo1313_0239 or GenBank_polysaccharide_biosynthesis_protein_CapD_Clo1313_2905
Subsystem: gallate degradation II

1. 6,7-Dimethyl-8-(1-D-ribityl)lumazine:6,7-dimethyl-8-(1-D-ribityl) lumazine 2,3-butanediyltransferase, EC 2.5.1.78
   4 1 D Ribitylamino 5 aminouracil c + 3 4 dihydroxy 2 butanone4 phosphate c -> 6 7 Dimethyl 8 1 D ribityllumazine c + 2 H2O_c + Phosphate_c  (cytosol)
   Genes: GenBank_6,7__dimethyl__8__ribityllumazine_synthase_Clo1313_2124
2. FAD diphosphatase, EC 3.6.1.18, 3.6.1.9
   FAD_c + H2O_c -> AMP_c + FMN_c + 2 H plus c  (cytosol)
   Genes: GenBank_MazG_family_protein_Clo1313_0245
Subsystem: Riboflavin metabolism

1. 3-Ketolactose galactohydrolase, EC 3.2.1.23
   3-Ketolactose + H2O_c <-> 3-Keto-beta-D-galactose + D Glucose c  (cytosol)
   Genes: GenBank_glycoside_hydrolase_family_2_sugar_binding_protein_Clo1313_2861
Subsystem: lactose degradation II

1. 3,4-Dihydroxyphenylethyleneglycol NAD+ oxidoreductase, EC 1.1.1.1
   3 4 Dihydroxyphenylethyleneglycol c + NAD_c <-> 3 4 Dihydroxymandelaldehyde c + H plus c + NADH_c  (cytosol)
   Genes: GenBank_iron__containing_alcohol_dehydrogenase_Clo1313_1798
Subsystem: Tyrosine metabolism

1. Cyanoglycoside glucohydrolase, EC 3.2.1.21
   Cyanoglycoside + H2O_c -> Cyanohydrin + D Glucose c  (cytosol)
   Genes: GenBank_glycoside_hydrolase_family_3_domain_protein_Clo1313_1002 or GenBank_glycoside_hydrolase_family_2_sugar_binding_protein_Clo1313_2861 or GenBank_Beta__glucosidase_Clo1313_0820
Subsystem: Cyanoamino acid metabolism

1. Beta-D-Glucosyl-2-coumarinate glucohydrolase, EC 3.2.1.21
   beta D Glucosyl 2 coumarinate c + H2O_c <-> 2 Coumarinate c + D Glucose c  (cytosol)
   Genes: GenBank_glycoside_hydrolase_family_3_domain_protein_Clo1313_1002 or GenBank_glycoside_hydrolase_family_2_sugar_binding_protein_Clo1313_2861 or GenBank_Beta__glucosidase_Clo1313_0820
Subsystem: Stilbene, coumarine and lignin biosynthesis

1. R05078, EC 4.2.1.-
   Parapyruvate <-> 4-Methylene-2-oxoglutarate + H2O_c  (cytosol)
   Genes: GenBank_polysaccharide_biosynthesis_protein_CapD_Clo1313_2997 or GenBank_polysaccharide_biosynthesis_protein_CapD_Clo1313_0239 or GenBank_polysaccharide_biosynthesis_protein_CapD_Clo1313_2905
2. Enoyl CoA hydratase bacterial, EC 4.2.1.-
   6-Carboxyhex-2-enoyl-CoA + H2O_c <-> 3 Hydroxypimelyl CoA c  (cytosol)
   Genes: GenBank_polysaccharide_biosynthesis_protein_CapD_Clo1313_2997 or GenBank_polysaccharide_biosynthesis_protein_CapD_Clo1313_0239 or GenBank_polysaccharide_biosynthesis_protein_CapD_Clo1313_2905
Subsystem: Benzoate degradation

1. reduced ferredoxin:dinitrogen oxidoreductase (ATP-hydrolysing), EC 1.18.6.1
   16 ATP_c + 8 Reducedferredoxin_c + 16 H2O_c + N2_c -> 16 ADP_c + 8 Oxidizedferredoxin_c + hydrogen gas + 6 H plus c + 2 NH3_c + 16 Phosphate_c  (cytosol)
   Genes: GenBank_oxidoreductase/nitrogenase_component_1_Clo1313_2331 or GenBank_oxidoreductase/nitrogenase_component_1_Clo1313_2332
Subsystem: Respiration

1. 4-sulfomuconolactone sulfohydrolase, EC 3.1.1.-, 3.1.1.92
   4-Sulfolactone + H2O_c <-> Maleylacetate + H plus c + Sulfite_c  (cytosol)
   Genes: GenBank_esterase/lipase_Clo1313_1073
2. cyclopropanecarboxylate:CoA ligase, EC 6.2.1.-
   ATP_c + CoA_c + Cyclopropanecarboxylate_c -> ADP_c + Cyclopropanecarboxyl CoA c + Phosphate_c  (cytosol)
   Genes: GenBank_AMP__dependent_synthetase_and_ligase_Clo1313_2099 or GenBank_AMP__dependent_synthetase_and_ligase_Clo1313_1994 or GenBank_AMP__dependent_synthetase_and_ligase_Clo1313_0677 or GenBank_amino_acid_adenylation_domain_protein_Clo1313_2577
Subsystem: Aminobenzoate degradation

1. 4-hydroxythreonine-4-phosphate dehydrogenase, EC 1.1.1.262
   NAD_c + 4 Phosphonooxy threonine c <-> 2 Amino 3 oxo 4 phosphonooxybutyrate c + H plus c + NADH_c  (cytosol)
   Genes: GenBank_4__hydroxythreonine__4__phosphate_dehydrogenase_Clo1313_1289
Subsystem: Cofactor biosynthesis: Vitamin B6

1. Adenosylcobinamide-phosphate synthase, EC 6.3.1.10
   Adenosylcobyric acid c + 1 Aminopropan 2 ol c + ATP_c -> Adenosyl cobinamide c + ADP_c + H plus c + Phosphate_c  (cytosol)
   Genes: GenBank_cobalamin_biosynthesis_protein_CobD_Clo1313_0701
2. Adenosylcobinamide-phosphate synthase, EC 6.3.1.10
   Adenosylcobyric acid c + R 1 Aminopropan 2 yl phosphate c + ATP_c + 2 H plus c -> Adenosyl cobinamide phosphate c + ADP_c + Phosphate_c  (cytosol)
   Genes: GenBank_cobalamin_biosynthesis_protein_CobD_Clo1313_0701
Subsystem: Vitamins and Cofactor Biosynthesis

1. adenosylcobinamide kinase, EC 2.7.1.156
   Adenosyl cobinamide c + GTP_c + 2 H plus c -> Adenosyl cobinamide phosphate c + GDP_c  (cytosol)
   Genes: GenBank_Adenosylcobinamide__phosphate_guanylyltransferase_Clo1313_0702
Subsystem: Vitamin B12 metabolism

1. S-adenosyl-L-methionine:caffeoyl-CoA 3-O-methyltransferase, EC 2.1.1.104
   5 Hydroxyferuloyl CoA c + S Adenosyl L methionine c <-> S Adenosyl homocysteine c + H plus c + Sinapoyl CoA c  (cytosol)
   Genes: GenBank_O__methyltransferase_family_3_Clo1313_1206
Subsystem: Phenylpropanoid biosynthesis

1. Ecgonine methyl esterase, EC 3.1.1.-
   Methyl ecgonine c + H2O_c -> Ecgonine_c + Methanol_c  (cytosol)
   Genes: GenBank_esterase/lipase_Clo1313_1073
2. Pseudoecgonyl-CoA synthase, EC 6.2.1.-
   ATP_c + CoA_c + Pseudoecgonine_c -> AMP_c + cpd09201_c + PPi_c  (cytosol)
   Genes: GenBank_AMP__dependent_synthetase_and_ligase_Clo1313_2099 or GenBank_AMP__dependent_synthetase_and_ligase_Clo1313_1994 or GenBank_AMP__dependent_synthetase_and_ligase_Clo1313_0677 or GenBank_amino_acid_adenylation_domain_protein_Clo1313_2577
Subsystem: Tropane, piperidine and pyridine alkaloid biosynthesis

1. 1,2-bis(4-hydroxyphenyl)-2-proponol reductase, EC 4.2.1.-
   1,2-Bis(4-hydroxyphenyl)-2-propanol <-> 4,4'-Dihydroxy-alpha-methylstilbene + H2O_c  (cytosol)
   Genes: GenBank_polysaccharide_biosynthesis_protein_CapD_Clo1313_2997 or GenBank_polysaccharide_biosynthesis_protein_CapD_Clo1313_0239 or GenBank_polysaccharide_biosynthesis_protein_CapD_Clo1313_2905
2. 4-hydroxyphenyl-4-hydroxybenzoate hydrolase, EC 3.1.1.-
   4hp4hob + H2O_c <-> 4 Hydroxybenzoate c + H plus c + Quinol_c  (cytosol)
   Genes: GenBank_esterase/lipase_Clo1313_1073
Subsystem: Bisphenol degradation

1. Adipate-CoA ligase, EC 6.2.1.-
   ATP_c + CoA_c + Adipate + H plus c -> AMP_c + Adipyl-CoA + PPi_c  (cytosol)
   Genes: GenBank_AMP__dependent_synthetase_and_ligase_Clo1313_2099 or GenBank_AMP__dependent_synthetase_and_ligase_Clo1313_1994 or GenBank_AMP__dependent_synthetase_and_ligase_Clo1313_0677 or GenBank_amino_acid_adenylation_domain_protein_Clo1313_2577
Subsystem: Caprolactam degradation

1. ThiS adenylyltransferase sulfur carrier protein, EC 2.7.7.73
   cyso-sulfur-carrier-protiens (Thi-S) + ATP_c + H plus c -> cpd22312_c + PPi_c  (cytosol)
   Genes: GenBank_UBA/THIF__type_NAD/FAD_binding_protein_Clo1313_0122 or GenBank_thiamine_biosynthesis_protein_ThiF_Clo1313_1629
2. Cysteine desulfurase, EC 2.8.1.7
   -Cys- + L Cysteine c -> L Alanine c + 3-disulfanylalanine residue  (cytosol)
   Genes: GenBank_Cysteine_desulfurase_Clo1313_1150 or GenBank_cysteine_desulfurase_NifS_Clo1313_1503
Subsystem: Cofactor biosynthesis: Thiamine (B1)

1. thiazole synthase, EC 2.8.1.10
   1 deoxy D xylulose5 phosphate c + 2-ininoacetate + C-terminal Gly-NH-CH(2)-C(O)SH residue <-> 2 H2O_c + H plus c + cyso-sulfur-carrier-protiens (Thi-S) + (2R,5Z)-4-methyl-5-[2-(phosphonatooxy)ethylidene]-2,5-dihydro-1,3-thiazole-2-carboxylate  (cytosol)
   Genes: GenBank_thiazole_biosynthesis_family_protein_Clo1313_1631
Subsystem: thiazole biosynthesis II (aerobic bacteria)

1. [unnamed], EC 2.7.7.80
   ATP_c + H plus c + cyso-sulfur-carrier-protiens (Thi-S) <-> PPi_c + Carboxyadenylated-MPT-synthases  (cytosol)
   Genes: GenBank_UBA/THIF__type_NAD/FAD_binding_protein_Clo1313_0122
Subsystem: molybdenum cofactor biosynthesis

1. UDP-glucuronate C-4'' decarboxylase, EC 1.1.1.305
   NAD_c + UDPglucuronate_c -> CO2_c + NADH_c + UDP 4 keto pyranose c  (cytosol)
2. UDP-4''-ketopentose:UDP-4-amino-4-deoxy-L-arabinose aminotransferase, EC 2.6.1.87
   L Glutamate c + UDP 4 keto pyranose c -> 2 Oxoglutarate c + uridine 5 diphospho c  (cytosol)
   Genes: GenBank_UDP__4__keto__6__deoxy__N__acetylglucosamine_4__aminotransferase_Clo1313_2894
Subsystem: Lipopolysaccharide Biosynthesis / Recycling

1. very-long-chain 3-oxoacyl-CoA reductase, EC 1.1.1.330, 1.1.1.211, 1.1.1.-
   3 Oxostearoyl CoA c + H plus c + NADPH_c -> 3 Hydroxystearoyl CoA c + NADP_c  (cytosol)
   Genes: GenBank_3__oxoacyl__acyl__carrier__protein_reductase_Clo1313_1283 or GenBank_short__chain_dehydrogenase/reductase_SDR_Clo1313_2272
Subsystem: Fatty acid synthesis

1. 3-hydroxy-5-methylhex-4-enoyl-CoA hydro-lyase, EC 4.2.1.17
   (2E)-5-Methylhexa-2,4-dienoyl-CoA + H2O_c <-> 3-Hydroxy-5-methylhex-4-enoyl-CoA  (cytosol)
   Genes: GenBank_Enoyl__CoA_hydratase/isomerase_Clo1313_2312
Subsystem: Geraniol degradation

1. D-ribose pyranase, EC 5.4.9.62
   Ribose_c <-> beta-D-Ribofuranose  (cytosol)
   Genes: GenBank_RbsD_or_FucU_transport_Clo1313_1826
Subsystem: ribose phosphorylation

1. methanol:coenzyme M methyltransferase, EC 2.1.1.90, 2.1.1.-
   CoM_c + Methanol_c <-> H2O_c + Methyl CoM c  (cytosol)
   Genes: GenBank_methyltransferase_MtaA/CmuA_family_Clo1313_0374
2. trimethylamine:coenzyme M methyltransferase, EC 2.1.1.-
   CoM_c + CH33N_c <-> CH32NH_c + Methyl CoM c  (cytosol)
   Genes: GenBank_methyltransferase_MtaA/CmuA_family_Clo1313_0374 or GenBank_methyltransferase_MtaA/CmuA_family_Clo1313_0373 or GenBank_cobalamin_B12__binding_domain_protein_Clo1313_0372
Subsystem: Methanogenesis

1. 5,10-methylenetetrahydromethanopterin:glycine hydroxymethyltransferase, EC 2.1.2.1
   H4MPT_c + L Serine c <-> Glycine_c + H2O_c + 5 10 Methylenetetrahydromethanopterin c  (cytosol)
   Genes: GenBank_Glycine_hydroxymethyltransferase_Clo1313_1155
2. Formate dehydrogenase, EC 1.17.1.9
   Formate_c + NAD_c -> CO2_c + NADH_c  (cytosol)
   Genes: GenBank_oxidoreductase_FAD/NADP__binding_domain_protein_Clo1313_1848
Subsystem: Methane metabolism

1. Bidirectional [NiFe] Hydrogenase (Fe-H2), EC 1.12.1.3
   H plus c + NADPH_c -> hydrogen gas + NADP_c  (cytosol)
   Genes: GenBank_biotin_and_thiamin_synthesis_associated_Clo1313_1571 or GenBank_small_GTP__binding_protein_Clo1313_2190 or GenBank_Radical_SAM_domain_protein_Clo1313_2531 or GenBank_hydrogenase,_Fe__only_Clo1313_0554 or GenBank_NADH_dehydrogenase_quinone_Clo1313_1882 or GenBank_ferredoxin_Clo1313_1883 or GenBank_hydrogenase,_Fe__only_Clo1313_1881 or GenBank_NADH__quinone_oxidoreductase,_E_subunit_Clo1313_1885
Subsystem: Hydrogen production

1. Fe2+:NAD+ oxidoreductase;, EC 1.16.1.7
   2 Iron (Fe3+) + NADH_c -> 2 Fe2 plus c + H plus c + NAD_c  (cytosol)
Subsystem: iron reduction and absorption

1. Phenylpyruvate decarboxylase, EC 4.1.1.43, 4.1.1.-
   H plus c + Phenylpyruvate_c -> CO2_c + alpha Tolualdehyde c  (cytosol)
Subsystem: Aromatic Compounds Degradation, Phenylacetyl CoA Catabolom

1. UDP-glucose + D-Glucose 6-phosphate => UDP + Trehalose 6-phosphate, EC 2.4.1.15
   D glucose 6 phosphate c + UDP glucose c -> Trehalose 6 phosphate c + UDP_c + H plus c  (cytosol)
2. Acetylornithine transaminase, EC 3.6.1.45, 3.6.1.8, 3.6.1.9
   UDP glucose c + H2O_c -> UMP_c + Glucose 1 phosphate c + 2 H plus c  (cytosol)
   Genes: GenBank_MazG_family_protein_Clo1313_0245
Subsystem: Starch and sucrose metabolism

1. 3-oxoacyl-CoA synthase (18:0), EC 2.3.1.-, 2.3.1.199
   H plus c + Malonyl CoA c + Palmitoyl CoA c -> 3 Oxostearoyl CoA c + CO2_c + CoA_c  (cytosol)
Subsystem: Biosynthesis of unsaturated fatty acids

1. Glycerol-3-phosphate cytidylyltransferase, EC 2.7.7.39
   CTP_c + H plus c + Glycerol 3 phosphate c -> CDPglycerol_c + PPi_c  (cytosol)
Subsystem: Teichoic acid biosynthesis

1. ATP maintenance requirement, EC 3.6.3.1, 3.6.1.3, 3.6.1.5, 3.6.1.8, 3.6.3.10, 3.6.3.11, 3.6.3.12, 3.6.3.14, 3.6.1.15, 3.6.3.16, 3.6.3.17, 3.6.3.18, 3.6.3.19, 3.6.3.2, 3.6.3.20, 3.6.3.21, 3.6.3.22, 3.6.3.23, 3.6.3.24, 3.6.3.25, 3.6.3.26, 3.6.3.27, 3.6.3.28, 3.6.3.29, 3.6.3.3, 3.6.3.30, 3.6.3.31, 3.6.3.32, 3.6.3.33, 3.6.3.34, 3.6.3.35, 3.6.3.36, 3.6.3.37, 3.6.3.38, 3.6.3.39, 3.6.3.4, 3.6.3.40, 3.6.3.41, 3.6.3.42, 3.6.3.43, 3.6.3.44, 3.6.3.45, 3.6.3.46, 3.6.3.47, 3.6.3.48, 3.6.3.49, 3.6.3.5, 3.6.3.50, 3.6.3.51, 3.6.3.52, 3.6.3.53, 3.6.3.54, 3.6.3.6, 3.6.3.7, 3.6.3.8, 3.6.3.9, 3.6.4.1, 3.6.4.10, 3.6.4.11, 3.6.4.12, 3.6.4.13, 3.6.4.2, 3.6.4.3, 3.6.4.4, 3.6.4.5, 3.6.4.6, 3.6.4.7, 3.6.4.8, 3.6.4.9, 3.6.1.-
   ATP_c + H2O_c -> ADP_c + H plus c + Phosphate_c  (cytosol)
   Genes: GenBank_NUDIX_hydrolase_Clo1313_1549 or GenBank_ribosome_small_subunit__dependent_GTPase_A_Clo1313_1662 or GenBank_maf_protein_Clo1313_2144 or GenBank_ribosome_small_subunit__dependent_GTPase_A_Clo1313_2278
Subsystem: Biomass and maintenance functions

1. Phosphofructokinase (s7p)
   PPi_c + Sedoheptulose7 phosphate c -> H plus c + Phosphate_c + Sedoheptulose 1 7 bisphosphate c  (cytosol)
   Genes: GenBank_phosphofructokinase_Clo1313_1876
Subsystem: sedoheptulose bisphosphate bypass

1. methionine racemase, EC 5.1.1.2
   D Methionine c <-> L Methionine c  (cytosol)
Subsystem: Alternate Carbon and Nitrogen source, D Amino acids Metabolism

1. Aldehyde dehydrogenase formaldehyde NAD, EC 1.2.1.46
   formaldehyde + NAD_c + H2O_c <-> Formate_c + NADH_c + 2 H plus c  (cytosol)
Subsystem: Redox Metabolism

1. biotin synthase, EC 2.8.1.6
   Dethiobiotin_c + L Cysteine c + S Adenosyl L methionine c -> L Alanine c + L Methionine c + biotin + 5 Deoxyadenosine c + H plus c  (cytosol)
   Genes: GenBank_biotin_synthase_Clo1313_2212 or GenBank_Radical_SAM_domain_protein_Clo1313_2531
Subsystem: Cofactor biosynthesis: Biotin biosynthesis

1. 2-iminopropanoate aminohydrolase, EC 1.18.1.2
   NADPH_c + 2 Oxidizedferredoxin_c -> H plus c + NADP_c + 2 Reducedferredoxin_c  (cytosol)
   Genes: GenBank_oxidoreductase_FAD/NADP__binding_domain_protein_Clo1313_1848 Closed in the default model.
Subsystem: Photosynthesis

1. Inorganic diphosphatase (sodium translocating), EC 3.6.1.1
   H plus c [cytosol] + Na plus e [extracellular space] + 2 Phosphate_c [cytosol] -> H2O_c [cytosol] + Na plus c [cytosol] + PPi_c [cytosol]
   Genes: GenBank_Inorganic_diphosphatase_Clo1313_0823
Subsystem: (aminomethyl)phosphonate degradation

1. inorganic phosphate transporter
   H plus e [extracellular space] + Phosphate_e [extracellular space] -> H plus c [cytosol] + Phosphate_c [cytosol]
   Genes: GenBank_phosphate_transporter_Clo1313_0551
Subsystem: Transport of unknown mechanism